One subsystem of 100886.328 (emmamglass/ProbioticsAndWomensHealth), a genome-scale metabolic model of Catenibacterium mitsuokai: 65 reactions and 42 genes.
The model file names no subsystems; reactions are grouped by the subsystem or pathway that their identifiers have in BiGG, VMH, KEGG or MetaCyc, so a group may be only a fragment of its pathway.
Identifiers like mfol:DXT68_01060 are KEGG genes, often of other species, which seem to stand in for this genome's matching genes.

- dCTP + H2O → PPi + 2 H+ + dCMP in the cytosol. dCTP nucleotidohydrolase (EC 3.6.1.12, 3.6.1.65, 3.6.1.9), encoded by mfol:DXT68_01060.
- H2O + H+ + dCMP ⇌ dUMP + NH3 in the cytosol. Dcmp Aminohydrolase (EC 3.5.4.12), encoded by ebm:SG0102_14570.
- 5-10-Methylenetetrahydrofolate + dUMP → dTMP + Dihydrofolate in the cytosol. 5,10-Methylenetetrahydrofolate:dUMP C-methyltransferase (EC 2.1.1.45), encoded by erm:EYR00_06035.
- ATP + H+ + dTMP ⇌ ADP + dTDP in the cytosol. Thymidylate Kinase (EC 2.7.4.12, 2.7.4.13, 2.7.4.9), encoded by ebm:SG0102_00130.
- TTP + Cytidine ⇌ dTDP + CMP + H+ in the cytosol. dTTP:cytidine 5'-phosphotransferase (EC 2.7.1.48), encoded by ebm:SG0102_09350 or ruk:A4V00_06525.
- Uridine + TTP ⇌ H+ + UMP + dTDP in the cytosol. dTTP:uridine 5'-phosphotransferase (EC 2.7.1.48), encoded by ebm:SG0102_09350 or ruk:A4V00_06525.
- ITP + Uridine ⇌ IDP + UMP + H+ in the cytosol. ITP:uridine 5'-phosphotransferase (EC 2.7.1.48), encoded by ebm:SG0102_09350 or ruk:A4V00_06525.
- ITP + Cytidine ⇌ CMP + H+ + IDP in the cytosol. ITP:cytidine 5'-phosphotransferase (EC 2.7.1.48), encoded by ebm:SG0102_09350 or ruk:A4V00_06525.
- dUTP + Uridine ⇌ dUDP + H+ + UMP in the cytosol. dUTP:uridine 5'-phosphotransferase (EC 2.7.1.48), encoded by ebm:SG0102_09350 or ruk:A4V00_06525.
- dGTP + Uridine ⇌ dGDP + H+ + UMP in the cytosol. dGTP:uridine 5'-phosphotransferase (EC 2.7.1.48), encoded by ebm:SG0102_09350 or ruk:A4V00_06525.
- GTP + Uridine ⇌ GDP + H+ + UMP in the cytosol. GTP:uridine 5'-phosphotransferase (EC 2.7.1.48), encoded by ebm:SG0102_09350 or ruk:A4V00_06525.
- UTP + Uridine ⇌ UDP + H+ + UMP in the cytosol. UTP:uridine 5'-phosphotransferase (EC 2.7.1.48), encoded by ebm:SG0102_09350 or ruk:A4V00_06525.
- Uridine + dCTP ⇌ H+ + UMP + dCDP in the cytosol. dCTP:uridine 5'-phosphotransferase (EC 2.7.1.48), encoded by ebm:SG0102_09350 or ruk:A4V00_06525.
- ATP + Uridine ⇌ ADP + H+ + UMP in the cytosol. ATP:uridine 5'-phosphotransferase (EC 2.7.1.48), encoded by ebm:SG0102_09350 or ruk:A4V00_06525.
- dATP + Uridine ⇌ H+ + UMP + dADP in the cytosol. dATP:uridine 5'-phosphotransferase (EC 2.7.1.48), encoded by ebm:SG0102_09350 or ruk:A4V00_06525.
- ATP + H+ + UMP ⇌ ADP + UDP in the cytosol. Ump Kinase (EC 2.7.4.14, 2.7.4.22, 2.7.4.4), encoded by awo:Awo_c05220 or ebm:SG0102_09650 or ebm:SG0102_16080.
- H2O + UMP → Phosphate + Uridine in the cytosol. Rxnqt-4150 (EC 3.1.3.5), encoded by ibu:IB211_02952c.
- Phosphate + Uridine ⇌ Uracil + Ribose 1-phosphate in the cytosol. Uridine:Phosphate Alpha-D-Ribosyltransferase (EC 2.4.2.2, 2.4.2.3), encoded by ebm:SG0102_25250.
- Deoxyuridine + Phosphate ⇌ Uracil + deoxyribose-1-phosphate in the cytosol. deoxyuridine:orthophosphate 2-deoxy-D-ribosyltransferase (EC 2.4.2.1, 2.4.2.23, 2.4.2.3), encoded by erm:EYR00_12345 or erm:EYR00_02275 or olo:ADJ70_08330 or ebm:SG0102_25250.
- Hydrouracil + NAD ⇌ NADH + H+ + Uracil in the cytosol. 5,6-Dihydrouracil:NAD+ oxidoreductase (EC 1.3.1.1), encoded by cpor:BED41_04860.
- Uracil + PRPP → PPi + H+ + UMP in the cytosol. UMP diphosphorylase (EC 2.4.2.9), encoded by ebm:SG0102_29800.
- Thymidine + Phosphate ⇌ deoxyribose-1-phosphate + Thymine in the cytosol. Thymidine:Phosphate Deoxy-Alpha-D-Ribosyltransferase (EC 2.4.2.2, 2.4.2.4), encoded by ebm:SG0102_25250.
- 5-Methylcytosine + H2O + H+ ⇌ Thymine + NH3 in the cytosol. 5-Methylcytosine aminohydrolase (EC 3.5.4.1), encoded by loki:Lokiarch_40350 or nma:NMA1129.
- Dihydrothymine + NAD ⇌ NADH + H+ + Thymine in the cytosol. 5,6-Dihydrothymine:NAD+ oxidoreductase (EC 1.3.1.1), encoded by cpor:BED41_04860.
- Cytosine + Ribose 1-phosphate → Phosphate + Cytidine in the cytosol. Cytidine:orthophosphate alpha-D-ribosyltransferase (EC 2.4.2.2), encoded by ebm:SG0102_25250.
- Cytidine + dCTP ⇌ CMP + H+ + dCDP in the cytosol. dCTP:cytidine 5'-phosphotransferase (EC 2.7.1.48), encoded by ebm:SG0102_09350 or ruk:A4V00_06525.
- dCDP + H2O → dCMP + Phosphate + 2 H+ in the cytosol. dCDP nucleotidohydrolase (EC 3.6.1.12, 3.6.1.6), encoded by mfol:DXT68_01060.
- ATP + H+ + dCMP ⇌ ADP + dCDP in the cytosol. Cytidylate Kinase (EC 2.7.4.14, 2.7.4.25), encoded by awo:Awo_c05220 or ebm:SG0102_09650.
- CDP + trdrd ⇌ H2O + dCDP + trdox in the cytosol. 2'-Deoxycytidine diphosphate:oxidized-thioredoxin 2'-oxidoreductase (EC 1.17.4.1), encoded by nfn:NFRAN_1857 or pzi:CWO85_01355.
- trdrd + UDP ⇌ trdox + H2O + dUDP in the cytosol. 2'-Deoxyuridine 5'-diphosphate:oxidized-thioredoxin (EC 1.17.4.1), encoded by nfn:NFRAN_1857 or pzi:CWO85_01355.
- dUTP + Cytidine ⇌ CMP + H+ + dUDP in the cytosol. dUTP:cytidine 5'-phosphotransferase (EC 2.7.1.48), encoded by ebm:SG0102_09350 or ruk:A4V00_06525.
- ATP + H+ + dUMP ⇌ ADP + dUDP in the cytosol. ATP:dUMP phosphotransferase (EC 2.7.4.4, 2.7.4.9), encoded by ebm:SG0102_00130.
- NADPH + H+ + trdox ⇌ NADP + trdrd in the cytosol. Thioredoxin Reductase (Nadph) (EC 1.6.4.5, 1.8.1.9), encoded by mche:BB28_13670 or ebm:SG0102_29170.
- H2O + dCMP → Phosphate + Deoxycytidine in the cytosol. 5'-Nucleotidase (Dcmp) (EC 3.1.3.-, 3.1.3.5), encoded by ibu:IB211_02952c.
- Deoxycytidine + H2O + H+ ⇌ NH3 + Deoxyuridine in the cytosol. Deoxycytidine aminohydrolase (EC 3.5.4.14, 3.5.4.5), encoded by ebm:SG0102_25440.
- ATP + Deoxyuridine ⇌ ADP + H+ + dUMP in the cytosol. ATP:deoxyuridine 5'-phosphotransferase (EC 2.7.1.21), encoded by ebm:SG0102_28790.
- H2O + dUMP → Phosphate + Deoxyuridine in the cytosol. 5'-Nucleotidase (Dump) (EC 3.1.3.5), encoded by ibu:IB211_02952c.
- UTP + Cytidine ⇌ UDP + CMP + H+ in the cytosol. UTP:cytidine 5'-phosphotransferase (EC 2.7.1.48), encoded by ebm:SG0102_09350 or ruk:A4V00_06525.
- dGTP + Cytidine ⇌ CMP + H+ + dGDP in the cytosol. dGTP:cytidine 5'-phosphotransferase (EC 2.7.1.48), encoded by ebm:SG0102_09350 or ruk:A4V00_06525.
- ATP + Cytidine ⇌ ADP + CMP + H+ in the cytosol. ATP:cytidine 5'-phosphotransferase (EC 2.7.1.-, 2.7.1.213, 2.7.1.48), encoded by ebm:SG0102_09350 or ruk:A4V00_06525.
- GTP + Cytidine ⇌ GDP + CMP + H+ in the cytosol. GTP:cytidine 5'-phosphotransferase (EC 2.7.1.-, 2.7.1.48), encoded by ebm:SG0102_09350 or ruk:A4V00_06525.
- dATP + Cytidine ⇌ dADP + CMP + H+ in the cytosol. dATP:cytidine 5'-phosphotransferase (EC 2.7.1.48), encoded by ebm:SG0102_09350 or ruk:A4V00_06525.
- H2O + H+ + Cytidine ⇌ NH3 + Uridine in the cytosol. Cytidine Deaminase (EC 3.5.4.5), encoded by ebm:SG0102_25440.
- H2O + dTMP → Phosphate + Thymidine in the cytosol. 5'-nucleotidase (dTMP) (EC 3.1.3.35, 3.1.3.5), encoded by ibu:IB211_02952c.
- Thymidine + ATP ⇌ dTMP + ADP + H+ in the cytosol. ATP:thymidine 5'-phosphotransferase (EC 2.7.1.21), encoded by ebm:SG0102_28790.
- H2O + dUTP → PPi + 2 H+ + dUMP in the cytosol. Dutp Pyrophosphatase (EC 3.6.1.19, 3.6.1.23), encoded by ntr:B0W44_04475 or ebm:SG0102_26270 or ebm:SG0102_29320.
- 3-Ureidopropanoate + H2O + 2 H+ → beta-Alanine + CO2 + NH3 in the cytosol. Beta-ureidopropionase (EC 3.5.1.6), encoded by bprs:CK3_24770.
- 3-Ureidoisobutyrate + H2O + 2 H+ → L-3-Amino-isobutyrate + CO2 + NH3 in the cytosol. 3-Ureidoisobutyrate amidohydrolase (EC 3.5.1.6), encoded by bprs:CK3_24770.
- H2O + CMP ⇌ Cytosine + alpha-D-Ribose 5-phosphate in the cytosol. Cytidine-5'-Monophosphate Phosphoribohydrolase (EC 3.2.2.10), encoded by hmar:HVMH_2005.
- Cytosine + H2O + H+ → NH3 + Uracil in the cytosol. Cytosine aminohydrolase (EC 3.5.4.1), encoded by loki:Lokiarch_40350 or nma:NMA1129.
- ATP + CMP + H+ ⇌ ADP + CDP in the cytosol. Cytidylate Kinase (EC 2.7.4.14, 2.7.4.25), encoded by awo:Awo_c05220 or ebm:SG0102_09650.
- H2O + 2 ATP + L-Glutamine + H2CO3 → 2 ADP + Phosphate + L-Glutamate + 2 H+ + Carbamoylphosphate in the cytosol. CARBPSYN-RXN (EC 6.3.5.5), encoded by haxi:HAALTHF_04080n or erm:EYR00_13175 or ebm:SG0102_01850.
- L-Aspartate + Carbamoylphosphate → Phosphate + H+ + N-Carbamoyl-L-aspartate in the cytosol. ASPCARBTRANS-RXN (EC 2.1.3.2), encoded by ebm:SG0102_25270 or ebm:SG0102_25280.
- N-Carbamoyl-L-aspartate + H+ ⇌ H2O + S-Dihydroorotate in the cytosol. Dihydroorotase (EC 3.5.2.3), encoded by erm:EYR00_05565 or sgq:SGLAD_v1c05880.
- S-Dihydroorotate + NAD ⇌ Orotate + NADH + H+ in the cytosol. (S)-Dihydroorotate:Nad+ Oxidoreductase (EC 1.3.1.14, 1.3.3.2), encoded by ebm:SG0102_18330.
- PPi + H+ + Orotidylic acid ⇌ PRPP + Orotate in the cytosol. OPRT (EC 2.4.2.10), encoded by ebm:SG0102_21320.
- UppppU + H2O → UTP + H+ + UMP in the cytosol. P1,P4-Bis(5'-Uridyl)-Tetraphosphate Uridylohydrolase (EC 3.6.1.17), encoded by pyw:PYWP30_01139.
- H2O + ATP + L-Glutamine + UTP → ADP + Phosphate + L-Glutamate + CTP + 2 H+ in the cytosol. CTP synthase (EC 6.3.4.2), encoded by ebm:SG0102_01630.
- ATP + NH3 + UTP → ADP + Phosphate + CTP + 2 H+ in the cytosol. Utp:Ammonia Ligase (Adp-Forming) (EC 6.3.4.2), encoded by ebm:SG0102_01630.
- Orotidylic acid + H+ → CO2 + UMP in the cytosol. ODCase (EC 4.1.1.23), encoded by ebm:SG0102_21330.
- 2',3'-Cyclic UMP + H2O ⇌ 3'-UMP + H+ in the cytosol. 2',3'-Cyclic UMP 3'-nucleotidohydrolase (EC 3.1.4.16), encoded by vte:BHY08_05060 or ibu:IB211_02952c.
- H2O + 3'-UMP → Phosphate + Uridine in the cytosol. 3'-nucleotidase (3'-UMP) (EC 3.1.3.6), encoded by vte:BHY08_05060 or ibu:IB211_02952c.
- 2',3'-Cyclic CMP + H2O ⇌ 3'-CMP + H+ in the cytosol. 2',3'-Cyclic CMP 3'-nucleotidohydrolase (EC 3.1.4.16), encoded by vte:BHY08_05060 or ibu:IB211_02952c.
- H2O + 3'-CMP → Phosphate + Cytidine in the cytosol. 3'-nucleotidase (3'-cMP) (EC 3.1.3.6), encoded by vte:BHY08_05060 or ibu:IB211_02952c.
- H2O + CMP → Phosphate + Cytidine in the cytosol. Cytidine-5'-Monophosphate Phosphohydrolase (EC 3.1.3.5, 3.1.3.91), encoded by ibu:IB211_02952c.

Subsystem: Pyrimidine metabolism